Tyrosine metabolism in Bacillus atrophaeus Detrick 2
Subsystem of AGORA2 Bacillus atrophaeus Detrick 2, a genome-scale metabolic model of Bacillus atrophaeus Detrick 2, version 2.01. It holds 7 reactions and 27 genes.

1. 3, 4-Dihydroxyphenylethyleneglycol:NAD+ Oxidoreductase (34DHOXPEGOX), EC 1.1.1.1
   3,4-Dihydroxymandelaldehyde + proton + Nicotinamide adenine dinucleotide - reduced ⇌ 3,4-Dihydroxyphenylethyleneglycol + Nicotinamide adenine dinucleotide  (cytosol)
   Genes: WP_003327219.1 or BATRDET2_RS02825 or WP_003326009.1 or WP_003327930.1 or WP_003327856.1

2. 3-Maleylpyruvate cis-trans-isomerase (MPTI)
   Maleylpyruvate ⇌ 3-Fumarylpyruvate  (cytosol)
   Genes: WP_034718191.1

3. prephenate dehydrogenase (PPND), EC 1.3.1.12
   Nicotinamide adenine dinucleotide + Prephenate → 3-(4-hydroxyphenyl)pyruvate + Carbon dioxide + Nicotinamide adenine dinucleotide - reduced  (cytosol)
   Genes: 720557.3.1999_15.peg

4. 4-Hydroxyphenylpyruvate:oxygen oxidoreductase (decarboxylating) (34HPPORdc)
   2 3-(4-hydroxyphenyl)pyruvate + O2 → 2 4-hydroxyphenylacetate + 2 Carbon dioxide  (cytosol)
   Genes: AAHT65_RS09370

5. Tyrosine Transaminase (TYRTA), EC 2.6.1.1, 2.6.1.5, 2.6.1.57, 2.6.1.9
   2-Oxoglutarate + L-tyrosine ⇌ 3-(4-hydroxyphenyl)pyruvate + L-glutamate  (cytosol)
   Genes: 720557.3.1781_21.peg or 720557.3.1998_17_20.peg or 720557.3.1998_17_20.peg or 720557.3.2026_21.peg or 720557.3.2150_21.peg or 720557.3.2169_21.peg or 720557.3.3460_21.peg or 720557.3.4071_21.peg or 720557.3.611_21.peg or 720557.3.612_21.peg

6. PrephenateNADP+ oxidoreductase(decarboxylating) (PPND2), EC 1.3.1.13
   Nicotinamide adenine dinucleotide phosphate + Prephenate → 3-(4-hydroxyphenyl)pyruvate + Carbon dioxide + Nicotinamide adenine dinucleotide phosphate - reduced  (cytosol)
   Genes: BATRDET2_RS09340 or WP_004429778.1

7. ATP:[protein]-L-tyrosine O-phosphotransferase (receptor-type) (PTPT)
   ATP + proton + Protein tyrosine ⇌ Protein Tyrosine Phosphate + ADP  (cytosol)
   Genes: WP_049774970.1 or degS or WP_003328523.1 or WP_003328616.1 or WP_003328114.1 or WP_003327342.1 or WP_003324975.1 or WP_003328524.1

Genes: WP_003327219.1, BATRDET2_RS02825, WP_003326009.1, WP_003327930.1, WP_003327856.1, AAHT65_RS09370, WP_034718191.1, 720557.3.1999_15.peg, BATRDET2_RS09340, WP_004429778.1, WP_049774970.1, degS, WP_003328523.1, WP_003328616.1, WP_003328114.1, WP_003327342.1, WP_003324975.1, WP_003328524.1, 720557.3.1781_21.peg, 720557.3.1998_17_20.peg, 720557.3.2026_21.peg, 720557.3.2150_21.peg, 720557.3.2169_21.peg, 720557.3.3460_21.peg, 720557.3.4071_21.peg, 720557.3.611_21.peg, 720557.3.612_21.peg